Methanofuran B Biosynthesis in an organism or community that the file does not name
Subsystem of M_barkeri_model_iMG746 (PhysiCelldFBA/dfba_sbml_models), a genome-scale metabolic model of an organism or community that the file does not name. It holds 12 reactions.

reaction | equation | compartment | EC | gene rule | PMID
Methanofuran intermediate 1 biosynthesis | Dihydroxyacetone-phosphate + H2O + Phosphoenolpyruvate → methanofuran intermediate 1 | cytoplasm | - | - | -
Methanofuran intermediate 1 kinase | methanofuran intermediate 1 → Phosphate + methanofuran intermediate 2 | cytoplasm | - | - | -
Methanofuran intermediate 2 dehydration | methanofuran intermediate 2 → H2O + methanofuran intermediate 3 | cytoplasm | - | - | -
Methanofuran intermediate 3 isomerization | methanofuran intermediate 3 → phosphate ester of dihydrofuran : methanofuran biosynthesis intermediate 4 | cytoplasm | - | - | -
Methanofuran intermediate 4 dehydration | phosphate ester of dihydrofuran : methanofuran biosynthesis intermediate 4 → H2O + 2,4-substituted-furan | cytoplasm | - | - | -
2,4-substituted-furan reduction (nad) | ATP + H + Nicotinamide-adenine-dinucleotide--reduced + 2,4-substituted-furan → ADP + Nicotinamide-adenine-dinucleotide + Phosphate + 2-furaldehyde | cytoplasm | - | - | -
2-furaldehyde transaminase | L-Glutamate + 2-furaldehyde → 2-Oxoglutarate + 2-methylamine-furan | cytoplasm | - | - | -
p-(aminoethyl)phenoxy-methyl-2-(aminomethyl)furan biosynthesis | Tyramine + 2-methylamine-furan → Phosphate + p-(beta-aminoethyl)phenoxy-methyl-2-(aminomethyl)furan | cytoplasm | - | - | -
p-(aminoethyl)phenoxy-methyl-2-(aminomethyl)furan glutamate extention | L-Glutamate + p-(beta-aminoethyl)phenoxy-methyl-2-(aminomethyl)furan ⇌ H2O + 4-[N-gamma-L-glutamyl-)-p-(beta-aminoethyl)phenoxy-methyl]-2-(aminomethyl)furan | cytoplasm | - | - | -
4-[N-L-glutamyl-)-p-(aminoethyl)phenoxy-methyl]-2-(aminomethyl)furan glutamate extention | L-Glutamate + 4-[N-gamma-L-glutamyl-)-p-(beta-aminoethyl)phenoxy-methyl]-2-(aminomethyl)furan ⇌ H2O + 4-[N-gamma-L-glutamyl-gamma-L-glutamyl-)-p-(beta-aminoethyl)phenoxy-methyl]-2-(aminomethyl)furan | cytoplasm | - | - | -
4-[N-L-glutamyl-L-glutamyl-)-p-(aminoethyl)phenoxy-methyl]-2-(aminomethyl)furan glutamate extention | L-Glutamate + 4-[N-gamma-L-glutamyl-gamma-L-glutamyl-)-p-(beta-aminoethyl)phenoxy-methyl]-2-(aminomethyl)furan → H2O + 4-[N-gamma-L-glutamyl-gamma-L-glutamyl-gamma-L-glutamyl-)-p-(beta-aminoethyl)phenoxy-methyl]-2-(aminomethyl)furan | cytoplasm | - | - | -
Methanofuran B biosynthesis | L-Glutamate + 4-[N-gamma-L-glutamyl-gamma-L-glutamyl-gamma-L-glutamyl-)-p-(beta-aminoethyl)phenoxy-methyl]-2-(aminomethyl)furan → H2O + methanofuran-b | cytoplasm | - | - | -